Synthesis and degradation of ketone bodies in Streptococcus uberis (strain ATCC BAA-854 / 0140J)
Subsystem of Path2Models BMID000000141797, a genome-scale metabolic model of Streptococcus uberis (strain ATCC BAA-854 / 0140J). It holds 4 reactions and 5 genes.
The model assigns no subsystems; reactions are grouped by the KEGG pathway of their KEGG reaction, so a group may be only a fragment of its pathway. Arrows are two-way because the pipeline did not curate directions.

- (R)-3-hydroxybutanoate + NAD(+) <-> H(+) + NADH(2-) + acetoacetate in the intracellular. (R)-3-Hydroxybutanoate:NAD+ oxidoreductase (EC 1.1.1.30), encoded by SUB1397 or MetaCyc_GJ7D_1441_MONOMER.
- acetoacetate + acetyl-CoA(4-) <-> (3S)-3-hydroxy-3-methylglutaryl-CoA(5-) in the intracellular. (S)-3-hydroxy-3-methylglutaryl-CoA acetoacetate-lyase (acetyl-CoA-forming) (EC 4.1.3.4), no gene assigned.
- H(+) + CoA + (3S)-3-hydroxy-3-methylglutaryl-CoA(5-) <-> acetoacetyl-CoA(4-) + H2O + acetyl-CoA(4-) in the intracellular. acetyl-CoA:acetoacetyl-CoA C-acetyltransferase (thioester-hydrolysing, carboxymethyl-forming) (EC 2.3.3.10, 4.1.3.5), encoded by SUB0770.
- CoA + acetoacetyl-CoA(4-) <-> 2 acetyl-CoA(4-) in the intracellular. Acetyl-CoA:acetyl-CoA C-acetyltransferase (EC 2.3.1.16, 2.3.1.9), encoded by SUB1394 or SUB1804.

Genes: SUB1394, SUB1804, SUB0770, SUB1397, MetaCyc_GJ7D_1441_MONOMER